Proline Synthesis in Campylobacter jejuni subsp. jejuni NCTC 11168 = ATCC 700819
Subsystem of Campylobacter_jejuni_subsp._jejuni_NCTC_11168_SEED_model (yw595/SEED), a genome-scale metabolic model of Campylobacter jejuni subsp. jejuni NCTC 11168 = ATCC 700819. It holds 4 reactions and 3 genes.

1. ATP:L-glutamate 5-phosphotransferase (rxn00179), EC 2.7.2.11
   ATP + L-Glutamate + H+ ⇌ ADP + L-Glutamyl 5-phosphate  (cytosol)
   Genes: peg.86

2. L-Glutamate-5-semialdehyde:NADP+ 5-oxidoreductase (phosphorylationg) (rxn02373), EC 1.2.1.41
   NADPH + L-Glutamyl 5-phosphate → NADP + Phosphate + L-Glutamate5-semialdehyde  (cytosol)
   Genes: peg.520

3. L-Proline:NAD+ 5-oxidoreductase (rxn00929), EC 1.5.1.2
   NAD + L-Proline ⇌ NADH + H+ + 1-Pyrroline-5-carboxylate  (cytosol)
   Genes: peg.1002

4. L-Proline:NADP+ 5-oxidoreductase (rxn00931), EC 1.5.1.2
   NADP + L-Proline ⇌ NADPH + H+ + 1-Pyrroline-5-carboxylate  (cytosol)
   Genes: peg.1002